YL44 (AGStecher/OMM12-Resource): glycine betaine degradation III
Organism: Akkermansia muciniphila
5 reactions and 2 genes.

reaction | equation | compartment | EC | gene rule | PMID
rxn00165_c0: L-serine ammonia-lyase | L-Serine => Pyruvate + NH3 | cytosol | 4.3.1.17, 4.2.1.13 | QQR32715_1 | -
rxn00426_c0: L-Serine hydro-lyase (deaminating) | L-Serine <=> H2O + Dehydroalanine | cytosol | 4.3.1.17, 4.2.1.13 | - | -
rxn14245_c0: 2-Aminoacrylate aminohydrolase | H2O + Dehydroalanine => Pyruvate + NH3 | cytosol | 4.3.1.17, 4.2.1.13 | - | -
rxn00692_c0: 5,10-Methylenetetrahydrofolate:glycine hydroxymethyltransferase | H2O + Glycine + 5-10-Methylenetetrahydrofolate <=> L-Serine + Tetrahydrofolate | cytosol | 2.1.2.1 | QQR33703_1 | -
rxn15964_c0: 5,10-methylenetetrahydromethanopterin:glycine hydroxymethyltransferase | L-Serine + H4MPT => H2O + Glycine + 5,10-Methylenetetrahydromethanopterin | cytosol | 2.1.2.1 | QQR33703_1 | - Closed in the default model.

Genes: QQR32715_1, QQR33703_1